Organism: Escherichia coli
Category: Metabolic

## Summary
Phospholipids are membrane components in E. coli. The major phospholipids of E. coli are phosphatidylethanolamine, phosphatidylglycerol and cardiolipin. All phospholipids contain sn-glycerol-3-phosphate esterified with fatty acids at the sn-1 and sn-2 positions. The reaction starts from a glycerone phosphate (dihydroxyacetone phosphate) produced in glycolysis. The glycerone phosphate is transformed to a sn-glycerol 3-phosphate (glycerol 3 phosphate) by NADPH driven glycerol-3-phosphate dehydrogenase. Sn-glycerol 3-phosphate is transformed to a 1-acyl-sn-glycerol 3-phosphate(1-oleyl-2-lyso-phosphatidate , 1-palmitoylglycerol 3-phosphate , 1-stearoyl-sn-glycerol 3-phosphate). This can be achieve by a sn-glycerol-3-phosphate 1-0-acyltransferase that interacts either with a long-chain acyl-CoA or with an acyl-[acp]. The 1-acyl-sn-glycerol 3-phosphate is transformed into a 1,2-diacyl-sn-glycerol 3-phosphate through a 1-acylglycerol-3-phosphate O-acyltransferase. This compound is then converted into a CPD-diacylglycerol through a CTP (phosphatidate cytididyltransferase. CPD-diacylglycerol can be transformed either to a L-1-phosphatidylserine or a L-1-phosphatidylglycerol-phosphate through a phosphatidylserine synthase or a phosphatidylglycerophosphate synthase respectively. The L-1-phosphatidylserine transforms into L-1-phosphatidylethanolamine through a phosphatidylserine decarboxylase, o the other hand L-1-phosphatidylglycerol-phosphate gets transformed into a L-1-phosphatidyl-glycerol through a phosphatidylglycerophosphatase. These 2 products combines produce a cardiolipin and a ethanolamine. The L-1 phosphatidyl-glycerol can also interact with cardiolipin synthase resulting in a glycerol and a cardiolipin.

## References
PMID 26443744

Pathway: Phospholipid Biosynthesis CL(10:0/18:1(11Z)/18:1(9Z)/24:1(9Z)) (PW757276)